Pyruvate metabolism in an organism or community that the file does not name
Subsystem of Pseudomonas_E_yamanorum_MAG_02_testmultiplegenomes (TheMEMOLab/SalmonMicrobialGenomeAtlas_SMGA), a genome-scale metabolic model of an organism or community that the file does not name. It holds 10 reactions and 17 genes.
The model file names no subsystems; reactions are grouped by the subsystem or pathway that their identifiers have in BiGG, VMH, KEGG or MetaCyc, so a group may be only a fragment of its pathway.

1. acetyl CoA glyoxylate C acetyltransferase thioester hydrolysing carboxymethyl forming (R_rxn00330), EC 2.3.3.9, 4.1.3.2
   H2O + Acetyl-CoA + Glyoxylate => H+ + Coenzyme A + L-Malate  (cytosol)
   Genes: Pseudomonas_E_yamanorum_MAG_02__testmultiplegenomes.RAST.CDS.3166

2. S Malate NADP plus oxidoreductaseoxaloacetate decarboxylating (R_rxn00161), EC 1.1.1.40
   Nicotinamide adenine dinucleotide phosphate + L-Malate => CO2 + Pyruvate + Nicotinamide adenine dinucleotide phosphate - reduced  (cytosol)
   Genes: Pseudomonas_E_yamanorum_MAG_02__testmultiplegenomes.RAST.CDS.1815

3. S Lactate ferricytochrome c 2 oxidoreductase (R_rxn00145), EC 1.1.2.3
   2 Ferricytochrome c-553 + L-Lactate <=> 2 H+ + Pyruvate + 2 Ferrocytochrome c-553  (cytosol)
   Genes: Pseudomonas_E_yamanorum_MAG_02__testmultiplegenomes.RAST.CDS.3621

4. ATP pyruvate water phosphotransferase (R_rxn00147), EC 2.7.9.2
   H2O + ATP + Pyruvate => 3 H+ + Phosphate + AMP + Phosphoenolpyruvate  (cytosol)
   Genes: Pseudomonas_E_yamanorum_MAG_02__testmultiplegenomes.RAST.CDS.964 or Pseudomonas_E_yamanorum_MAG_02__testmultiplegenomes.RAST.CDS.1325

5. phosphate oxaloacetate carboxy lyase adding phosphatephosphoenolpyruvate forming (R_rxn00251), EC 4.1.1.31
   H+ + Phosphate + Oxaloacetate <=> H2O + CO2 + Phosphoenolpyruvate  (cytosol)
   Genes: Pseudomonas_E_yamanorum_MAG_02__testmultiplegenomes.RAST.CDS.4345

6. Lactate NAD plus oxidoreductase (R_rxn00500), EC 1.1.1.28
   Nicotinamide adenine dinucleotide + D-Lactate <=> H+ + Pyruvate + Nicotinamide adenine dinucleotide - reduced  (cytosol)
   Genes: Pseudomonas_E_yamanorum_MAG_02__testmultiplegenomes.RAST.CDS.1428

7. S Malate acceptor oxidoreductase (R_rxn00935), EC 1.1.5.4
   H+ + Flavin adenine dinucleotide oxidized + L-Malate <=> Oxaloacetate + Flavin adenine dinucleotide reduced  (cytosol)
   Genes: Pseudomonas_E_yamanorum_MAG_02__testmultiplegenomes.RAST.CDS.4661 or Pseudomonas_E_yamanorum_MAG_02__testmultiplegenomes.RAST.CDS.1275

8. S lactaldehyde NAD plus oxidoreductase (R_rxn01053), EC 1.2.1.-, 1.2.1.21, 1.2.1.22
   H2O + Nicotinamide adenine dinucleotide + L-Lactaldehyde <=> 2 H+ + Nicotinamide adenine dinucleotide - reduced + L-Lactate  (cytosol)
   Genes: (Pseudomonas_E_yamanorum_MAG_02__testmultiplegenomes.RAST.CDS.2628 or Pseudomonas_E_yamanorum_MAG_02__testmultiplegenomes.RAST.CDS.1494) or (Pseudomonas_E_yamanorum_MAG_02__testmultiplegenomes.RAST.CDS.791 or Pseudomonas_E_yamanorum_MAG_02__testmultiplegenomes.RAST.CDS.601)

9. S Lactoylglutathione hydrolase (R_rxn01274), EC 3.1.2.6
   H2O + lgt_S => H+ + Reduced glutathione + D-Lactate  (cytosol)
   Genes: Pseudomonas_E_yamanorum_MAG_02__testmultiplegenomes.RAST.CDS.3223

10. S Lactoylglutathione methylglyoxal lyase isomerizing (R_rxn01834), EC 4.4.1.5
   lgt_S <=> Reduced glutathione + Methylglyoxal  (cytosol)
   Genes: Pseudomonas_E_yamanorum_MAG_02__testmultiplegenomes.RAST.CDS.933 or Pseudomonas_E_yamanorum_MAG_02__testmultiplegenomes.RAST.CDS.4413 or Pseudomonas_E_yamanorum_MAG_02__testmultiplegenomes.RAST.CDS.1643